One subsystem of P1_F2 (Mvgnu/glyclact), a genome-scale metabolic model of an organism or community that the file does not name: 280 reactions and 17 genes (part 3 of 3).
The model file names no subsystems; reactions are grouped by the subsystem or pathway that their identifiers have in BiGG, VMH, KEGG or MetaCyc, so a group may be only a fragment of its pathway.

188. Magnesium (Mg+2) transport via diffusion (extracellular to periplasm)
   Magnesium [extracellular space] <-> Magnesium [periplasm]
   Genes: HKFHAEKI_00116 or HKFHAEKI_00483 or HKFHAEKI_01094 or HKFHAEKI_02449 or HKFHAEKI_02622 or HKFHAEKI_02723 or HKFHAEKI_02954 or HKFHAEKI_04669
   Rhea 29827, 29828; MetaNetX MNXR101507

189. S-methyl-L-methionine transport via diffusion (extracellular to periplasm)
   S-Methyl-L-methionine [extracellular space] <-> S-Methyl-L-methionine [periplasm]
   Genes: HKFHAEKI_00116 or HKFHAEKI_00483 or HKFHAEKI_01094 or HKFHAEKI_02449 or HKFHAEKI_02622 or HKFHAEKI_02954
   MetaNetX MNXR101659

190. Mannitol transport via diffusion (extracellular to periplasm)
   D-Mannitol [extracellular space] <-> D-Mannitol [periplasm]
   Genes: HKFHAEKI_00116 or HKFHAEKI_00483 or HKFHAEKI_01094 or HKFHAEKI_02449 or HKFHAEKI_02622 or HKFHAEKI_02954
   MetaNetX MNXR101678

191. Manganese (Mn+2) transport via diffusion (extracellular to periplasm)
   Manganese [extracellular space] <-> Manganese [periplasm]
   Genes: HKFHAEKI_00116 or HKFHAEKI_00483 or HKFHAEKI_01094 or HKFHAEKI_02449 or HKFHAEKI_02622 or HKFHAEKI_02723 or HKFHAEKI_02954 or HKFHAEKI_04669
   Rhea 28699, 28700; MetaNetX MNXR101670

192. Molybdate transport via diffusion (extracellular to periplasm)
   Molybdate [extracellular space] <-> Molybdate [periplasm]
   Genes: HKFHAEKI_00116 or HKFHAEKI_00483 or HKFHAEKI_01094 or HKFHAEKI_02449 or HKFHAEKI_02622 or HKFHAEKI_02723 or HKFHAEKI_02954 or HKFHAEKI_04669
   Rhea 34907, 34908; MetaNetX MNXR101690

193. Methanesulfonate transport via diffusion (extracellular to periplasm)
   Methanesulfonate [extracellular space] <-> Methanesulfonate [periplasm]
   Genes: HKFHAEKI_00116 or HKFHAEKI_00483 or HKFHAEKI_01094 or HKFHAEKI_02449 or HKFHAEKI_02622 or HKFHAEKI_02723 or HKFHAEKI_02954 or HKFHAEKI_04669
   MetaNetX MNXR101742

194. Nitrious oxide transport via diffusion (extracellular to periplasm)
   Nitrous oxide [extracellular space] <-> Nitrous oxide [periplasm]
   Genes: HKFHAEKI_00116 or HKFHAEKI_00483 or HKFHAEKI_01094 or HKFHAEKI_02449 or HKFHAEKI_02622 or HKFHAEKI_02954
   MetaNetX MNXR101797

195. Nicotinic acid transport via diffusion (extracellular to periplasm)
   Nicotinate [extracellular space] <-> Nicotinate [periplasm]
   Genes: HKFHAEKI_00116 or HKFHAEKI_00483 or HKFHAEKI_01094 or HKFHAEKI_02449 or HKFHAEKI_02622 or HKFHAEKI_02954
   MetaNetX MNXR101808

196. Sodium transport via diffusion (extracellular to periplasm)
   Sodium [extracellular space] <-> Sodium [periplasm]
   Genes: HKFHAEKI_00116 or HKFHAEKI_00483 or HKFHAEKI_01094 or HKFHAEKI_02449 or HKFHAEKI_02622 or HKFHAEKI_02723 or HKFHAEKI_02954 or HKFHAEKI_04669
   Rhea 34963, 34964; MetaNetX MNXR101804

197. Ammonia transport via diffusion (extracellular to periplasm)
   Ammonium [extracellular space] <-> Ammonium [periplasm]
   Genes: HKFHAEKI_00116 or HKFHAEKI_00483 or HKFHAEKI_01094 or HKFHAEKI_02449 or HKFHAEKI_02622 or HKFHAEKI_02723 or HKFHAEKI_02954 or HKFHAEKI_04669 (can also be spontaneous)
   Rhea 28747, 28748; MetaNetX MNXR101950

198. Nickel transport via diffusion (extracellular to periplasm)
   Nickel [extracellular space] <-> Nickel [periplasm]
   Genes: HKFHAEKI_00116 or HKFHAEKI_00483 or HKFHAEKI_01094 or HKFHAEKI_02449 or HKFHAEKI_02622 or HKFHAEKI_02723 or HKFHAEKI_02954 or HKFHAEKI_04669
   Rhea 29831, 29832; MetaNetX MNXR101958

199. NMN transport via diffusion (extracellular to periplasm)
   NMN [extracellular space] <-> NMN [periplasm]
   Genes: HKFHAEKI_00116 or HKFHAEKI_00483 or HKFHAEKI_01094 or HKFHAEKI_02449 or HKFHAEKI_02622 or HKFHAEKI_02954
   Rhea 28482, 28483; MetaNetX MNXR101972

200. Nitrite transport via diffusion (extracellular to periplasm)
   Nitrite [extracellular space] <-> Nitrite [periplasm]
   Genes: HKFHAEKI_00116 or HKFHAEKI_00483 or HKFHAEKI_01094 or HKFHAEKI_02449 or HKFHAEKI_02622 or HKFHAEKI_02723 or HKFHAEKI_02954 or HKFHAEKI_04669
   Rhea 28983, 28984; MetaNetX MNXR101912

201. Nitrate transport via diffusion (extracellular to periplasm)
   Nitrate [extracellular space] <-> Nitrate [periplasm]
   Genes: HKFHAEKI_00116 or HKFHAEKI_00483 or HKFHAEKI_01094 or HKFHAEKI_02449 or HKFHAEKI_02622 or HKFHAEKI_02723 or HKFHAEKI_02954 or HKFHAEKI_04669
   Rhea 34923, 34924; MetaNetX MNXR101992

202. Nitric oxide transport via diffusion (extracellular to periplasm)
   Nitric oxide [extracellular space] <-> Nitric oxide [periplasm]
   Genes: HKFHAEKI_00116 or HKFHAEKI_00483 or HKFHAEKI_01094 or HKFHAEKI_02449 or HKFHAEKI_02622 or HKFHAEKI_02954
   MetaNetX MNXR101998

203. Superoxide anion transport via diffusion (extracellular to periplasm)
   Superoxide anion [extracellular space] <-> Superoxide anion [periplasm]
   Genes: HKFHAEKI_00116 or HKFHAEKI_00483 or HKFHAEKI_01094 or HKFHAEKI_02449 or HKFHAEKI_02622 or HKFHAEKI_02954
   MetaNetX MNXR102089

204. Oxygen transport via diffusion (extracellular to periplasm)
   O2 [extracellular space] <-> O2 [periplasm]
   Genes: HKFHAEKI_00116 or HKFHAEKI_00483 or HKFHAEKI_01094 or HKFHAEKI_02449 or HKFHAEKI_02622 or HKFHAEKI_02954 (can also be spontaneous)
   MetaNetX MNXR102090

205. Oxaloacetate transport via diffusion extracellular to periplasm, EC 5.3.2.2
   Oxaloacetate [extracellular space] <-> Oxaloacetate [periplasm]
   Genes: HKFHAEKI_00116 or HKFHAEKI_01094 or HKFHAEKI_02449 or HKFHAEKI_02954
   MetaNetX MNXR102100

206. Octanoate transport via diffusion (extracellular to periplasm)
   Octanoate (n-C8:0) [extracellular space] <-> Octanoate (n-C8:0) [periplasm]
   Genes: HKFHAEKI_00116 or HKFHAEKI_00483 or HKFHAEKI_01094 or HKFHAEKI_02449 or HKFHAEKI_02622 or HKFHAEKI_02954
   Rhea 29759, 29760; MetaNetX MNXR99126

207. Ornithine transport via diffusion (extracellular to periplasm)
   Ornithine [extracellular space] <-> Ornithine [periplasm]
   Genes: HKFHAEKI_00116 or HKFHAEKI_00483 or HKFHAEKI_01094 or HKFHAEKI_02449 or HKFHAEKI_02622 or HKFHAEKI_02954
   MetaNetX MNXR102223

208. Orotate transport via diffusion (extracellular to periplasm)
   Orotate [extracellular space] <-> Orotate [periplasm]
   Genes: HKFHAEKI_00116 or HKFHAEKI_00483 or HKFHAEKI_01094 or HKFHAEKI_02449 or HKFHAEKI_02622 or HKFHAEKI_02954
   MetaNetX MNXR102230

209. Phenethylacetaldehyde transport via diffusion (extracellular to periplasm)
   Phenylacetaldehyde [extracellular space] <-> Phenylacetaldehyde [periplasm]
   Genes: HKFHAEKI_00116 or HKFHAEKI_00483 or HKFHAEKI_01094 or HKFHAEKI_02449 or HKFHAEKI_02622 or HKFHAEKI_02954
   MetaNetX MNXR102312

210. Phenethylamine transport via diffusion (extracellular to periplasm)
   Phenethylamine [extracellular space] <-> Phenethylamine [periplasm]
   Genes: HKFHAEKI_00116 or HKFHAEKI_00483 or HKFHAEKI_01094 or HKFHAEKI_02449 or HKFHAEKI_02622 or HKFHAEKI_02954
   Rhea 29743, 29744; MetaNetX MNXR102462

211. Phosphoenolpyruvate transport via diffusion extracellular to periplasm
   Phosphoenolpyruvate [extracellular space] <-> Phosphoenolpyruvate [periplasm]
   Genes: HKFHAEKI_00116 or HKFHAEKI_01094 or HKFHAEKI_02449 or HKFHAEKI_02954
   MetaNetX MNXR102494

212. L-phenylalanine transport via diffusion (extracellular to periplasm)
   L-Phenylalanine [extracellular space] <-> L-Phenylalanine [periplasm]
   Genes: HKFHAEKI_00116 or HKFHAEKI_00483 or HKFHAEKI_01094 or HKFHAEKI_02449 or HKFHAEKI_02622 or HKFHAEKI_02954
   Rhea 27950, 27951; MetaNetX MNXR102637

213. Phosphate transport via diffusion (extracellular to periplasm)
   Phosphate [extracellular space] <-> Phosphate [periplasm]
   Genes: HKFHAEKI_00116 or HKFHAEKI_00483 or HKFHAEKI_01094 or HKFHAEKI_02449 or HKFHAEKI_02622 or HKFHAEKI_02723 or HKFHAEKI_02954 or HKFHAEKI_04669
   Rhea 32823, 32824; MetaNetX MNXR102871

214. Pantothenate transport via diffusion (extracellular to periplasm)
   (R)-Pantothenate [extracellular space] <-> (R)-Pantothenate [periplasm]
   Genes: HKFHAEKI_00116 or HKFHAEKI_00483 or HKFHAEKI_01094 or HKFHAEKI_02449 or HKFHAEKI_02622 or HKFHAEKI_02954
   Rhea 34975, 34976; MetaNetX MNXR103051

215. Propanal transport via diffusion (extracellular to periplasm)
   Propanal [extracellular space] <-> Propanal [periplasm]
   Genes: HKFHAEKI_00116 or HKFHAEKI_00483 or HKFHAEKI_01094 or HKFHAEKI_02449 or HKFHAEKI_02622 or HKFHAEKI_02954
   MetaNetX MNXR103071

216. Propionate transport via diffusion
   Propionate (n-C3:0) [extracellular space] <-> Propionate (n-C3:0) [periplasm]
   Genes: HKFHAEKI_00116 or HKFHAEKI_00483 or HKFHAEKI_01094 or HKFHAEKI_02449 or HKFHAEKI_02622 or HKFHAEKI_02723 or HKFHAEKI_02954 or HKFHAEKI_04669
   MetaNetX MNXR103094

217. 3-phenylpropionate transport via diffusion (extracellular to periplasm)
   Phenylpropanoate [extracellular space] <-> Phenylpropanoate [periplasm]
   Genes: HKFHAEKI_00116 or HKFHAEKI_00483 or HKFHAEKI_01094 or HKFHAEKI_02449 or HKFHAEKI_02622 or HKFHAEKI_02954
   Rhea 29747, 29748; MetaNetX MNXR103136

218. Phosphonate transport via diffusion (extracellular to periplasm)
   Phosphonate [extracellular space] <-> Phosphonate [periplasm]
   Genes: HKFHAEKI_00116 or HKFHAEKI_00483 or HKFHAEKI_01094 or HKFHAEKI_02449 or HKFHAEKI_02622 or HKFHAEKI_02954
   MetaNetX MNXR103151

219. L-Prolinylglycine transport via diffusion (extracellular to periplasm)
   L-Prolinylglycine [extracellular space] <-> L-Prolinylglycine [periplasm]
   Genes: HKFHAEKI_00116 or HKFHAEKI_00483 or HKFHAEKI_01094 or HKFHAEKI_02449 or HKFHAEKI_02622 or HKFHAEKI_02954
   MetaNetX MNXR103191

220. L-proline transport via diffusion (extracellular to periplasm)
   L-Proline [extracellular space] <-> L-Proline [periplasm]
   Genes: HKFHAEKI_00116 or HKFHAEKI_00483 or HKFHAEKI_01094 or HKFHAEKI_02449 or HKFHAEKI_02622 or HKFHAEKI_02954
   MetaNetX MNXR103213

221. Phospho-L-serine transport via diffusion (extracellular to periplasm)
   O-Phospho-L-serine [extracellular space] <-> O-Phospho-L-serine [periplasm]
   Genes: HKFHAEKI_00116 or HKFHAEKI_00483 or HKFHAEKI_01094 or HKFHAEKI_02449 or HKFHAEKI_02622 or HKFHAEKI_02954
   MetaNetX MNXR103246

222. Pseudouridine transport via diffusion (extracellular to periplasm)
   Pseudouridine [extracellular space] <-> Pseudouridine [periplasm]
   Genes: HKFHAEKI_00116 or HKFHAEKI_02449 or HKFHAEKI_02954

223. Putrescine transport via diffusion (extracellular to periplasm)
   Putrescine [extracellular space] <-> Putrescine [periplasm]
   Genes: HKFHAEKI_00116 or HKFHAEKI_00483 or HKFHAEKI_01094 or HKFHAEKI_02449 or HKFHAEKI_02622 or HKFHAEKI_02954
   MetaNetX MNXR103339

224. Pyridoxamine transport via diffusion (extracellular)
   Pyridoxamine [extracellular space] <-> Pyridoxamine [periplasm]
   Genes: HKFHAEKI_00116 or HKFHAEKI_02449 or HKFHAEKI_02954
   Rhea 28466, 28467; MetaNetX MNXR103358

225. Pyridoxine transport via diffusion (extracellular)
   Pyridoxine [extracellular space] <-> Pyridoxine [periplasm]
   Genes: HKFHAEKI_00116 or HKFHAEKI_02449 or HKFHAEKI_02954
   Rhea 28470, 28471; MetaNetX MNXR103364

226. Pyridoxal transport via diffusion (extracellular)
   Pyridoxal [extracellular space] <-> Pyridoxal [periplasm]
   Genes: HKFHAEKI_00116 or HKFHAEKI_02449 or HKFHAEKI_02954
   Rhea 28462, 28463; MetaNetX MNXR103370

227. Pyruvate transport via diffusion (extracellular to periplasm)
   Pyruvate [extracellular space] <-> Pyruvate [periplasm]
   Genes: HKFHAEKI_00116 or HKFHAEKI_00483 or HKFHAEKI_01094 or HKFHAEKI_02449 or HKFHAEKI_02622 or HKFHAEKI_02723 or HKFHAEKI_02954 or HKFHAEKI_04669
   MetaNetX MNXR103384

228. Quinate transport via diffusion (extracellular to periplasm)
   Quinate [extracellular space] <-> Quinate [periplasm]
   Genes: HKFHAEKI_00116 or HKFHAEKI_02449 or HKFHAEKI_02954
   Rhea 35195, 35196; MetaNetX MNXR103397

229. Ribose 5-phosphate transport via diffusion (extracellular to periplasm)
   Alpha-D-Ribose 5-phosphate [extracellular space] <-> Alpha-D-Ribose 5-phosphate [periplasm]
   Genes: HKFHAEKI_00116 or HKFHAEKI_00483 or HKFHAEKI_01094 or HKFHAEKI_02449 or HKFHAEKI_02622 or HKFHAEKI_02954
   MetaNetX MNXR103411

230. Raffinose transport transport via diffusion extracellular to periplasm
   Raffinose [extracellular space] <-> Raffinose [periplasm]
   Genes: HKFHAEKI_00116 or HKFHAEKI_02449 or HKFHAEKI_02954
   MetaNetX MNXR103418

231. Ribose transport via diffusion (extracellular to periplasm)
   D-Ribose [extracellular space] <-> D-Ribose [periplasm]
   Genes: HKFHAEKI_00116 or HKFHAEKI_00483 or HKFHAEKI_01094 or HKFHAEKI_02449 or HKFHAEKI_02622 or HKFHAEKI_02954
   MetaNetX MNXR104036

232. L-rhamnose transport via diffusion (extracellular to periplasm)
   L-Rhamnose [extracellular space] <-> L-Rhamnose [periplasm]
   Genes: HKFHAEKI_00116 or HKFHAEKI_00483 or HKFHAEKI_01094 or HKFHAEKI_02449 or HKFHAEKI_02622 or HKFHAEKI_02954
   Rhea 34995, 34996; MetaNetX MNXR104042

233. D-sorbitol transport via diffusion (extracellular to periplasm)
   D-Sorbitol [extracellular space] <-> D-Sorbitol [periplasm]
   Genes: HKFHAEKI_00116 or HKFHAEKI_00483 or HKFHAEKI_01094 or HKFHAEKI_02449 or HKFHAEKI_02622 or HKFHAEKI_02954
   MetaNetX MNXR104288

234. Selenate transport via diffusion (extracellular to periplasm)
   Selenate [extracellular space] <-> Selenate [periplasm]
   Genes: HKFHAEKI_00116 or HKFHAEKI_02449 or HKFHAEKI_02954
   Rhea 34887, 34888; MetaNetX MNXR104327

235. L-serine transport via diffusion (extracellular to periplasm)
   L-Serine [extracellular space] <-> L-Serine [periplasm]
   Genes: HKFHAEKI_00116 or HKFHAEKI_00483 or HKFHAEKI_01094 or HKFHAEKI_02449 or HKFHAEKI_02622 or HKFHAEKI_02954
   Rhea 35031, 35032; MetaNetX MNXR104354

236. Shikimate transport via diffusion (extracellular to periplasm)
   Shikimate [extracellular space] <-> Shikimate [periplasm]
   Genes: HKFHAEKI_00116 or HKFHAEKI_00483 or HKFHAEKI_01094 or HKFHAEKI_02449 or HKFHAEKI_02622 or HKFHAEKI_02954
   MetaNetX MNXR104394

237. Selenite transport via diffusion (extracellular to periplasm)
   Selenite [extracellular space] <-> Selenite [periplasm]
   Genes: HKFHAEKI_00116 or HKFHAEKI_02449 or HKFHAEKI_02954
   Rhea 34891, 34892; MetaNetX MNXR104325

238. Sulfite transport via diffusion (extracellular to periplasm)
   Sulfite [extracellular space] <-> Sulfite [periplasm]
   Genes: HKFHAEKI_00116 or HKFHAEKI_00483 or HKFHAEKI_01094 or HKFHAEKI_02449 or HKFHAEKI_02622 or HKFHAEKI_02723 or HKFHAEKI_02954 or HKFHAEKI_04669
   MetaNetX MNXR104460

239. Sulfate transport via diffusion (extracellular to periplasm)
   Sulfate [extracellular space] <-> Sulfate [periplasm]
   Genes: HKFHAEKI_00116 or HKFHAEKI_00483 or HKFHAEKI_01094 or HKFHAEKI_02449 or HKFHAEKI_02622 or HKFHAEKI_02723 or HKFHAEKI_02954 or HKFHAEKI_04669
   Rhea 34983, 34984; MetaNetX MNXR104469

240. Spermidine transport via diffusion (extracellular to periplasm)
   Spermidine [extracellular space] <-> Spermidine [periplasm]
   Genes: HKFHAEKI_00116 or HKFHAEKI_00483 or HKFHAEKI_01094 or HKFHAEKI_02449 or HKFHAEKI_02622 or HKFHAEKI_02954
   Rhea 35039, 35040; MetaNetX MNXR104495

241. Succinate transport via diffusion (extracellular to periplasm)
   Succinate [extracellular space] <-> Succinate [periplasm]
   Genes: HKFHAEKI_00116 or HKFHAEKI_00483 or HKFHAEKI_01094 or HKFHAEKI_02449 or HKFHAEKI_02622 or HKFHAEKI_02954
   MetaNetX MNXR104619

242. Sucrose transport transport via diffusion (extracellular to periplasm)
   Sucrose [extracellular space] <-> Sucrose [periplasm]
   Genes: HKFHAEKI_00116 or HKFHAEKI_01094 or HKFHAEKI_02449 or HKFHAEKI_02954 or HKFHAEKI_03040
   MetaNetX MNXR104641

243. Sucrose transport via permease
   Sucrose [periplasm] -> Sucrose [cytosol]
   Genes: HKFHAEKI_01654
   MetaNetX MNXR104641

244. Sulfoaceate transport via diffusion (extracellular to periplasm)
   Sulfoacetate [extracellular space] <-> Sulfoacetate [periplasm]
   Genes: HKFHAEKI_00116 or HKFHAEKI_00483 or HKFHAEKI_01094 or HKFHAEKI_02449 or HKFHAEKI_02622 or HKFHAEKI_02723 or HKFHAEKI_02954 or HKFHAEKI_04669
   MetaNetX MNXR104646

245. D Tagatose transport via diffusion extracellular to periplasm
   D-Tagatose [extracellular space] <-> D-Tagatose [periplasm]
   Genes: HKFHAEKI_00116 or HKFHAEKI_01094 or HKFHAEKI_02449 or HKFHAEKI_02954
   MetaNetX MNXR104707

246. D-tartrate transport via diffusion (extracellular to periplasm)
   D-tartrate [extracellular space] <-> D-tartrate [periplasm]
   Genes: HKFHAEKI_00116 or HKFHAEKI_01094 or HKFHAEKI_02449 or HKFHAEKI_02954
   Rhea 35199, 35200; MetaNetX MNXR104722

247. Tartrate transport via diffusion (extracellular to periplasm)
   L-tartrate [extracellular space] <-> L-tartrate [periplasm]
   Genes: HKFHAEKI_00116 or HKFHAEKI_00483 or HKFHAEKI_01094 or HKFHAEKI_02449 or HKFHAEKI_02622 or HKFHAEKI_02954
   MetaNetX MNXR104724

248. Taurine transport via diffusion (extracellular to periplasm)
   Taurine [extracellular space] <-> Taurine [periplasm]
   Genes: HKFHAEKI_00116 or HKFHAEKI_00483 or HKFHAEKI_01094 or HKFHAEKI_02449 or HKFHAEKI_02622 or HKFHAEKI_02723 or HKFHAEKI_02954 or HKFHAEKI_04669
   MetaNetX MNXR104733

249. Thiocyanate transport via diffusion (extracellular to periplasm)
   Thiocyanate [extracellular space] <-> Thiocyanate [periplasm]
   Genes: HKFHAEKI_00116 or HKFHAEKI_00483 or HKFHAEKI_01094 or HKFHAEKI_02449 or HKFHAEKI_02622 or HKFHAEKI_02954
   MetaNetX MNXR104749

250. Tetrathionate transport via diffusion extracellular to periplasm
   Tetrathionate [extracellular space] <-> Tetrathionate [periplasm]
   Genes: HKFHAEKI_00116 or HKFHAEKI_01094 or HKFHAEKI_02449 or HKFHAEKI_02954
   MetaNetX MNXR104796

251. Thymidine transport via diffusion (extracellular to periplasm)
   Thymidine [extracellular space] <-> Thymidine [periplasm]
   Genes: HKFHAEKI_00116 or HKFHAEKI_00483 or HKFHAEKI_01094 or HKFHAEKI_02449 or HKFHAEKI_02622 or HKFHAEKI_02954
   MetaNetX MNXR104821

252. Thiamine transport via diffusion (extracellular to periplasm)
   Thiamin [extracellular space] <-> Thiamin [periplasm]
   Genes: HKFHAEKI_00116 or HKFHAEKI_00483 or HKFHAEKI_01094 or HKFHAEKI_02449 or HKFHAEKI_02622 or HKFHAEKI_02954
   MetaNetX MNXR131128

253. Phospho-L-threonine transport via diffusion (extracellular to periplasm)
   L-Threonine O-3-phosphate [extracellular space] <-> L-Threonine O-3-phosphate [periplasm]
   Genes: HKFHAEKI_00116 or HKFHAEKI_00483 or HKFHAEKI_01094 or HKFHAEKI_02449 or HKFHAEKI_02622 or HKFHAEKI_02954
   MetaNetX MNXR104845

254. L-threonine transport via diffusion (extracellular to periplasm)
   L-Threonine [extracellular space] <-> L-Threonine [periplasm]
   Genes: HKFHAEKI_00116 or HKFHAEKI_00483 or HKFHAEKI_01094 or HKFHAEKI_02449 or HKFHAEKI_02622 or HKFHAEKI_02954
   Rhea 35019, 35020; MetaNetX MNXR104852

255. Thymine transport via diffusion (extracellular to periplasm)
   Thymine [extracellular space] <-> Thymine [periplasm]
   Genes: HKFHAEKI_00116 or HKFHAEKI_00483 or HKFHAEKI_01094 or HKFHAEKI_02449 or HKFHAEKI_02622 or HKFHAEKI_02954
   MetaNetX MNXR104853

256. Trimethylamine N-oxide transport via diffusion (extracellular to periplasm)
   Trimethylamine N-oxide [extracellular space] <-> Trimethylamine N-oxide [periplasm]
   Genes: HKFHAEKI_00116 or HKFHAEKI_00483 or HKFHAEKI_01094 or HKFHAEKI_02449 or HKFHAEKI_02622 or HKFHAEKI_02954
   MetaNetX MNXR104882

257. Trimethylamine transport via diffusion (extracellular to periplasm)
   Trimethylamine [extracellular space] <-> Trimethylamine [periplasm]
   Genes: HKFHAEKI_00116 or HKFHAEKI_00483 or HKFHAEKI_01094 or HKFHAEKI_02449 or HKFHAEKI_02622 or HKFHAEKI_02954
   MetaNetX MNXR104884

258. Trehalose transport via diffusion (extracellular to periplasm)
   Trehalose [extracellular space] <-> Trehalose [periplasm]
   Genes: HKFHAEKI_00116 or HKFHAEKI_00483 or HKFHAEKI_01094 or HKFHAEKI_02449 or HKFHAEKI_02622 or HKFHAEKI_02954
   Rhea 17629, 17630; MetaNetX MNXR104933

259. L-tryptophan transport via diffusion (extracellular to periplasm)
   L-Tryptophan [extracellular space] <-> L-Tryptophan [periplasm]
   Genes: HKFHAEKI_00116 or HKFHAEKI_00483 or HKFHAEKI_01094 or HKFHAEKI_02449 or HKFHAEKI_02622 or HKFHAEKI_02954
   MetaNetX MNXR104949

260. Thiosulfate transport via diffusion (extracellular to periplasm)
   Thiosulfate [extracellular space] <-> Thiosulfate [periplasm]
   Genes: HKFHAEKI_00116 or HKFHAEKI_00483 or HKFHAEKI_01094 or HKFHAEKI_02449 or HKFHAEKI_02622 or HKFHAEKI_02723 or HKFHAEKI_02954 or HKFHAEKI_04669
   Rhea 32807, 32808; MetaNetX MNXR104966

261. Tetracycline transport via diffusion (extracellular to periplasm)
   Tetracycline [extracellular space] <-> Tetracycline [periplasm]
   Genes: HKFHAEKI_00116 or HKFHAEKI_02449 or HKFHAEKI_02954
   Rhea 35239, 35240; MetaNetX MNXR104976

262. Tyramine transport via diffusion (extracellular to periplasm)
   Tyramine [extracellular space] <-> Tyramine [periplasm]
   Genes: HKFHAEKI_00116 or HKFHAEKI_00483 or HKFHAEKI_01094 or HKFHAEKI_02449 or HKFHAEKI_02622 or HKFHAEKI_02954
   MetaNetX MNXR104985

263. Phopho-L-tyrosine transport via diffusion (extracellular to periplasm)
   Phosphotyrosine [extracellular space] <-> Phosphotyrosine [periplasm]
   Genes: HKFHAEKI_00116 or HKFHAEKI_00483 or HKFHAEKI_01094 or HKFHAEKI_02449 or HKFHAEKI_02622 or HKFHAEKI_02954
   MetaNetX MNXR104999

264. L-tyrosine transport via diffusion (extracellular to periplasm)
   L-Tyrosine [extracellular space] <-> L-Tyrosine [periplasm]
   Genes: HKFHAEKI_00116 or HKFHAEKI_00483 or HKFHAEKI_01094 or HKFHAEKI_02449 or HKFHAEKI_02622 or HKFHAEKI_02954
   MetaNetX MNXR105002

265. UDP-N-acetyl-D-glucosamine transport via diffusion (extracellular to periplasm)
   UDP-N-acetyl-D-glucosamine [extracellular space] <-> UDP-N-acetyl-D-glucosamine [periplasm]
   Genes: HKFHAEKI_00116 or HKFHAEKI_00483 or HKFHAEKI_01094 or HKFHAEKI_02449 or HKFHAEKI_02622 or HKFHAEKI_02954
   MetaNetX MNXR105021

266. UDP-N-acetyl-D-galactosamine transport via diffusion (extracellular to periplasm)
   UDP-N-acetyl-D-galactosamine [extracellular space] <-> UDP-N-acetyl-D-galactosamine [periplasm]
   Genes: HKFHAEKI_00116 or HKFHAEKI_00483 or HKFHAEKI_01094 or HKFHAEKI_02449 or HKFHAEKI_02622 or HKFHAEKI_02954
   MetaNetX MNXR105046

267. UDPgalactose transport via diffusion (extracellular to periplasm)
   UDPgalactose [extracellular space] <-> UDPgalactose [periplasm]
   Genes: HKFHAEKI_00116 or HKFHAEKI_00483 or HKFHAEKI_01094 or HKFHAEKI_02449 or HKFHAEKI_02622 or HKFHAEKI_02954
   MetaNetX MNXR105061

268. UDP-D-glucuronate transport via diffusion (extracellular to periplasm)
   UDP-D-glucuronate [extracellular space] <-> UDP-D-glucuronate [periplasm]
   Genes: HKFHAEKI_00116 or HKFHAEKI_00483 or HKFHAEKI_01094 or HKFHAEKI_02449 or HKFHAEKI_02622 or HKFHAEKI_02954
   MetaNetX MNXR105066

269. UDPglucose transport via diffusion (extracellular to periplasm)
   UDPglucose [extracellular space] <-> UDPglucose [periplasm]
   Genes: HKFHAEKI_00116 or HKFHAEKI_00483 or HKFHAEKI_01094 or HKFHAEKI_02449 or HKFHAEKI_02622 or HKFHAEKI_02954
   MetaNetX MNXR143086

270. UMP transport via diffusion (extracellular to periplasm)
   UMP [extracellular space] <-> UMP [periplasm]
   Genes: HKFHAEKI_00116 or HKFHAEKI_00483 or HKFHAEKI_01094 or HKFHAEKI_02449 or HKFHAEKI_02622 or HKFHAEKI_02954
   Rhea 27926, 27927; MetaNetX MNXR105127

271. Uric acid transport
   Urate [extracellular space] <-> Urate [periplasm]
   Genes: HKFHAEKI_00116 or HKFHAEKI_02449 or HKFHAEKI_02954

272. Uracil transport via diffusion (extracellular to periplasm)
   Uracil [extracellular space] <-> Uracil [periplasm]
   Genes: HKFHAEKI_00116 or HKFHAEKI_00483 or HKFHAEKI_01094 or HKFHAEKI_02449 or HKFHAEKI_02622 or HKFHAEKI_02954
   Rhea 27318, 27319; MetaNetX MNXR105147

273. Urea transport via diffusion (extracellular to periplasm)
   Urea [extracellular space] <-> Urea [periplasm]
   Genes: HKFHAEKI_00116 or HKFHAEKI_00483 or HKFHAEKI_01094 or HKFHAEKI_02449 or HKFHAEKI_02622 or HKFHAEKI_02954
   Rhea 32799, 32800; MetaNetX MNXR105156

274. L-valine transport via diffusion (extracellular to periplasm)
   L-Valine [extracellular space] <-> L-Valine [periplasm]
   Genes: HKFHAEKI_00116 or HKFHAEKI_00483 or HKFHAEKI_01094 or HKFHAEKI_02449 or HKFHAEKI_02622 or HKFHAEKI_02723 or HKFHAEKI_02954 or HKFHAEKI_04669
   Rhea 29703, 29704; MetaNetX MNXR105190

275. Xanthine transport via diffusion (extracellular to periplasm)
   Xanthine [extracellular space] <-> Xanthine [periplasm]
   Genes: HKFHAEKI_00116 or HKFHAEKI_00483 or HKFHAEKI_01094 or HKFHAEKI_02449 or HKFHAEKI_02622 or HKFHAEKI_02954
   MetaNetX MNXR105226

276. XMP transport via diffusion (extracellular to periplasm)
   Xanthosine 5'-phosphate [extracellular space] <-> Xanthosine 5'-phosphate [periplasm]
   Genes: HKFHAEKI_00116 or HKFHAEKI_00483 or HKFHAEKI_01094 or HKFHAEKI_02449 or HKFHAEKI_02622 or HKFHAEKI_02954
   MetaNetX MNXR105231

277. Xanthosine transport via diffusion (extracellular to periplasm)
   Xanthosine [extracellular space] <-> Xanthosine [periplasm]
   Genes: HKFHAEKI_00116 or HKFHAEKI_00483 or HKFHAEKI_01094 or HKFHAEKI_02449 or HKFHAEKI_02622 or HKFHAEKI_02954
   MetaNetX MNXR105247

278. L-xylulose transport via diffusion (extracellular to periplasm)
   L-Xylulose [extracellular space] <-> L-Xylulose [periplasm]
   Genes: HKFHAEKI_00116 or HKFHAEKI_00483 or HKFHAEKI_01094 or HKFHAEKI_02449 or HKFHAEKI_02622 or HKFHAEKI_02954
   MetaNetX MNXR138931

279. D-xylose transport via diffusion (extracellular to periplasm)
   D-Xylose [extracellular space] <-> D-Xylose [periplasm]
   Genes: HKFHAEKI_00116 or HKFHAEKI_00483 or HKFHAEKI_01094 or HKFHAEKI_02449 or HKFHAEKI_02622 or HKFHAEKI_02954
   MetaNetX MNXR105270

280. Zinc (Zn+2) transport via diffusion (extracellular to periplasm)
   Zinc [extracellular space] <-> Zinc [periplasm]
   Genes: HKFHAEKI_00116 or HKFHAEKI_00483 or HKFHAEKI_01094 or HKFHAEKI_02449 or HKFHAEKI_02622 or HKFHAEKI_02723 or HKFHAEKI_02954 or HKFHAEKI_04669
   Rhea 29351, 29352; MetaNetX MNXR105280

Subsystem: Transport, Outer Membrane Porin